Pathway: Microbial metabolism in diverse environments - Brenneria izadpanahii (part 1 of 2)
KEGG pathway biz01120
Organism: Brenneria izadpanahii (Prokaryotes > Bacteria > Enterobacteria > Brenneria)
The steps and any description are KEGG's general ones. This genome's genes are matched to them by orthology.
Class: Pathway map

Pentose phosphate pathway, oxidative phase, glucose-6P => ribulose-5P (module M00006, complete in this genome)
(1) beta-D-Glucose 6-phosphate <=> D-Glucono-1,5-lactone 6-phosphate. beta-D-Glucose 6-phosphate + NADP+ <=> D-Glucono-1,5-lactone 6-phosphate + NADPH + H+ (R02736, EC 1.1.1.363, 1.1.1.49). Catalysed by glucose-6-phosphate 1-dehydrogenase: zwf (HC231_09670). Alternatively: beta-D-Glucose 6-phosphate + NAD+ <=> D-Glucono-1,5-lactone 6-phosphate + NADH + H+ (R10907, EC 1.1.1.363). Catalysed by glucose-6-phosphate 1-dehydrogenase: zwf.
(2) D-Glucono-1,5-lactone 6-phosphate <=> 6-Phospho-D-gluconate. D-Glucono-1,5-lactone 6-phosphate + H2O <=> 6-Phospho-D-gluconate (R02035, EC 3.1.1.31). Catalysed by 6-phosphogluconolactonase: pgl (HC231_16330).
(3) 6-Phospho-D-gluconate <=> D-Ribulose 5-phosphate. 6-Phospho-D-gluconate + NADP+ <=> D-Ribulose 5-phosphate + CO2 + NADPH + H+ (R01528, EC 1.1.1.44). Catalysed by 6-phosphogluconate dehydrogenase: gndA (HC231_16145). Alternatively: 6-Phospho-D-gluconate + NAD+ <=> D-Ribulose 5-phosphate + CO2 + NADH + H+ (R10221, EC 1.1.1.343). Catalysed by 6-phosphogluconate dehydrogenase: gndA.

Ascorbate degradation, ascorbate => D-xylulose-5P (module M00550, complete in this genome)
(1) Ascorbate <=> L-Ascorbate 6-phosphate. Protein N(pi)-phospho-L-histidine + Ascorbate <=> Protein histidine + L-Ascorbate 6-phosphate (R07671, EC 2.7.1.194). Catalysed by ascorbate PTS system EIIA or EIIAB component: ulaC (HC231_01740), HC231_15305; ascorbate PTS system EIIB component: ulaB (HC231_01745); ascorbate PTS system EIIC component: ulaA (HC231_01750).
(2) L-Ascorbate 6-phosphate <=> 3-Dehydro-L-gulonate 6-phosphate. L-Ascorbate 6-phosphate + H2O <=> 3-Dehydro-L-gulonate 6-phosphate (R07677, EC 3.1.1.-). Catalysed by L-ascorbate 6-phosphate lactonase: ulaG (HC231_01755).
(3) 3-Dehydro-L-gulonate 6-phosphate <=> L-Xylulose 5-phosphate. 3-Dehydro-L-gulonate 6-phosphate + H+ <=> L-Xylulose 5-phosphate + CO2 (R07125, EC 4.1.1.85). Catalysed by 3-dehydro-L-gulonate-6-phosphate decarboxylase: HC231_01735.
(4) L-Xylulose 5-phosphate <=> L-Ribulose 5-phosphate. L-Ribulose 5-phosphate <=> L-Xylulose 5-phosphate (R03244, EC 5.1.3.22). Catalysed by L-ribulose-5-phosphate 3-epimerase: HC231_01730.
(5) L-Ribulose 5-phosphate <=> D-Xylulose 5-phosphate (R05850, EC 5.1.3.4). Catalysed by L-ribulose-5-phosphate 4-epimerase: HC231_01725, araD (HC231_12025).

Galacturonate degradation, bacteria, galacturonate => pyruvate + glyceraldehyde-3P (module M00631, complete in this genome)
(1) D-Galacturonate <=> D-Tagaturonate (R01983, EC 5.3.1.12). Catalysed by glucuronate isomerase: uxaC (HC231_20705).
(2) D-Tagaturonate <=> D-Altronate. D-Altronate + NAD+ <=> D-Tagaturonate + NADH + H+ (R02555, EC 1.1.1.58). Catalysed by tagaturonate reductase: HC231_20700.
(3) D-Altronate <=> 2-Dehydro-3-deoxy-D-gluconate. D-Altronate <=> 2-Dehydro-3-deoxy-D-gluconate + H2O (R01540, EC 4.2.1.7). Catalysed by altronate hydrolase: HC231_20695.
(4) 2-Dehydro-3-deoxy-D-gluconate <=> 2-Dehydro-3-deoxy-6-phospho-D-gluconate. ATP + 2-Dehydro-3-deoxy-D-gluconate <=> ADP + 2-Dehydro-3-deoxy-6-phospho-D-gluconate (R01541, EC 2.7.1.45). Catalysed by 2-dehydro-3-deoxygluconokinase: HC231_22865.
(5) 2-Dehydro-3-deoxy-6-phospho-D-gluconate <=> Pyruvate + D-Glyceraldehyde 3-phosphate. 2-Dehydro-3-deoxy-6-phospho-D-gluconate <=> D-Glyceraldehyde 3-phosphate + Pyruvate (R05605, EC 4.1.2.14). Catalysed by 2-dehydro-3-deoxyphosphogluconate aldolase / (4S)-4-hydroxy-2-oxoglutarate aldolase: HC231_09675.

Assimilatory sulfate reduction, sulfate => H2S (module M00176, complete in this genome)
(1) Sulfate <=> Adenylyl sulfate. ATP + Sulfate <=> Diphosphate + Adenylyl sulfate (R00529, EC 2.7.7.4). Catalysed by sulfate adenylyltransferase subunit 1: cysN (HC231_04600); sulfate adenylyltransferase subunit 2: cysD (HC231_04595).
(2) Adenylyl sulfate <=> 3'-Phosphoadenylyl sulfate. ATP + Adenylyl sulfate <=> ADP + 3'-Phosphoadenylyl sulfate (R00509, EC 2.7.1.25). Catalysed by adenylylsulfate kinase: cysC (HC231_04605).
(3) 3'-Phosphoadenylyl sulfate <=> Sulfite. Thioredoxin + 3'-Phosphoadenylyl sulfate <=> Thioredoxin disulfide + Sulfite + Adenosine 3',5'-bisphosphate (R02021, EC 1.8.4.8). Catalysed by phosphoadenosine phosphosulfate reductase: HC231_04585.
(4) Sulfite <=> Hydrogen sulfide. Hydrogen sulfide + 3 NADP+ + 3 H2O <=> Sulfite + 3 NADPH + 3 H+ (R00858, EC 1.8.1.2). Catalysed by sulfite reductase (NADPH) flavoprotein alpha-component: cysJ (HC231_04575); sulfite reductase (NADPH) hemoprotein beta-component: cysI (HC231_04580).

Phosphate acetyltransferase-acetate kinase pathway, acetyl-CoA => acetate (module M00579, complete in this genome)
(1) Acetyl-CoA <=> Acetyl phosphate. Acetyl-CoA + Orthophosphate <=> CoA + Acetyl phosphate (R00230, EC 2.3.1.8). Catalysed by phosphate acetyltransferase: pta (HC231_07180).
(2) Acetyl phosphate <=> Acetate. ATP + Acetate <=> ADP + Acetyl phosphate (R00315, EC 2.7.2.1). Catalysed by acetate kinase: ackA (HC231_07185).

CAM (Crassulacean acid metabolism), dark (module M00168, complete in this genome)
(1) Phosphoenolpyruvate + CO2 <=> Oxaloacetate. Orthophosphate + Oxaloacetate <=> H2O + Phosphoenolpyruvate + CO2 (R00345, EC 4.1.1.31). Catalysed by phosphoenolpyruvate carboxylase: ppc (HC231_01020).
(2) Oxaloacetate <=> (S)-Malate. (S)-Malate + NAD+ <=> Oxaloacetate + NADH + H+ (R00342, EC 1.1.1.37). Catalysed by malate dehydrogenase: mdh (HC231_20390).

Pentose phosphate pathway (Pentose phosphate cycle) (module M00004, partly present)
(1) beta-D-Glucose 6-phosphate <=> D-Glucono-1,5-lactone 6-phosphate. Reaction R02736 (zwf), as in step 1 of module M00006. Alternatively: Reaction R10907 (zwf), as in step 1 of module M00006.
(2) D-Glucono-1,5-lactone 6-phosphate <=> 6-Phospho-D-gluconate. Reaction R02035 (pgl), as in step 2 of module M00006.
(3) 6-Phospho-D-gluconate <=> D-Ribulose 5-phosphate. Reaction R01528 (gndA), as in step 3 of module M00006. Alternatively: Reaction R10221 (gndA), as in step 3 of module M00006.
(4) D-Ribulose 5-phosphate <=> D-Xylulose 5-phosphate (R01529, EC 5.1.3.1). Catalysed by ribulose-phosphate 3-epimerase: rpe (HC231_01995).
(5) From the product of step 3: D-Ribulose 5-phosphate <=> D-Ribose 5-phosphate. Reaction R01056. No gene is listed for this step.
(6) D-Ribose 5-phosphate + D-Xylulose 5-phosphate <=> Sedoheptulose 7-phosphate + D-Glyceraldehyde 3-phosphate. Sedoheptulose 7-phosphate + D-Glyceraldehyde 3-phosphate <=> D-Ribose 5-phosphate + D-Xylulose 5-phosphate (R01641, EC 2.2.1.1). Catalysed by transketolase: tkt (HC231_03075), HC231_14590, HC231_14595.
(7) Sedoheptulose 7-phosphate + D-Glyceraldehyde 3-phosphate <=> D-Erythrose 4-phosphate + D-Fructose 6-phosphate (R08575, EC 2.2.1.2). Catalysed by transaldolase: tal (HC231_03215).
(8) D-Erythrose 4-phosphate + D-Xylulose 5-phosphate <=> D-Fructose 6-phosphate + D-Glyceraldehyde 3-phosphate. D-Fructose 6-phosphate + D-Glyceraldehyde 3-phosphate <=> D-Erythrose 4-phosphate + D-Xylulose 5-phosphate (R01067, EC 2.2.1.1). Catalysed by transketolase: tkt, HC231_14590, HC231_14595.
(9) D-Fructose 6-phosphate <=> alpha-D-Glucose 6-phosphate. alpha-D-Glucose 6-phosphate <=> D-Fructose 6-phosphate (R13199, EC 5.3.1.9). Catalysed by glucose-6-phosphate isomerase: pgi (HC231_02510); glucose-6-phosphate isomerase, archaeal: HC231_15495, HC231_15500.
(10) alpha-D-Glucose 6-phosphate <=> beta-D-Glucose 6-phosphate (R02739, EC 5.1.3.15, 5.3.1.9). Catalysed by glucose-6-phosphate 1-epimerase: HC231_10575; glucose-6-phosphate isomerase: pgi; glucose-6-phosphate isomerase, archaeal: HC231_15495, HC231_15500.

Reductive citrate cycle (Arnon-Buchanan cycle) (module M00173, partly present)
(1) Acetyl-CoA <=> Pyruvate. 2 Reduced ferredoxin + Acetyl-CoA + CO2 + 2 H+ <=> 2 Oxidized ferredoxin + Pyruvate + CoA (R01196, EC 1.2.7.1). Catalysed by pyruvate ferredoxin oxidoreductase alpha subunit: porA (HC231_15820); pyruvate ferredoxin oxidoreductase beta subunit: HC231_15815; pyruvate ferredoxin oxidoreductase delta subunit: HC231_15825; pyruvate ferredoxin oxidoreductase gamma subunit: HC231_15830; pyruvate-ferredoxin/flavodoxin oxidoreductase: nifJ (HC231_19325). Alternatively: Pyruvate + CoA + Oxidized flavodoxin <=> Acetyl-CoA + CO2 + Reduced flavodoxin (R10866, EC 1.2.8.1). Catalysed by pyruvate-ferredoxin/flavodoxin oxidoreductase: nifJ.
(2) Pyruvate <=> Phosphoenolpyruvate. Reaction R00199 or R00206. No gene is listed for this step.
(3) Phosphoenolpyruvate <=> Oxaloacetate. Reaction R00345 (ppc), as in step 1 of module M00168.
(4) Oxaloacetate <=> (S)-Malate. Reaction R00342 (mdh), as in step 2 of module M00168.
(5) (S)-Malate <=> Fumarate. (S)-Malate <=> Fumarate + H2O (R01082, EC 4.2.1.2). Catalysed by fumarate hydratase, class I: HC231_18920, HC231_23670; fumarate hydratase, class II: fumC (HC231_10955).
(6) Fumarate <=> Succinate. Quinone + Succinate <=> Hydroquinone + Fumarate (R02164, EC 1.3.5.1). Catalysed by succinate dehydrogenase flavoprotein subunit: sdhA (HC231_16535); succinate dehydrogenase iron-sulfur subunit: HC231_16530; succinate dehydrogenase cytochrome b subunit: sdhC (HC231_16545); succinate dehydrogenase membrane anchor subunit: sdhD (HC231_16540); succinate dehydrogenase flavoprotein subunit: frdA (HC231_02560), HC231_03435; succinate dehydrogenase iron-sulfur subunit: HC231_02555, HC231_03450; succinate dehydrogenase subunit C: frdC (HC231_02550), HC231_03445; succinate dehydrogenase subunit D: frdD (HC231_02545), HC231_03440. Alternatively: Succinate + NAD+ <=> Fumarate + NADH + H+ (R00402, EC 1.3.1.6). Catalysed by fumarate reductase (NADH): HC231_23680.
(7) Succinate <=> Succinyl-CoA. ATP + Succinate + CoA <=> ADP + Orthophosphate + Succinyl-CoA (R00405, EC 6.2.1.5). Catalysed by succinyl-CoA synthetase alpha subunit: sucD (HC231_16510); succinyl-CoA synthetase beta subunit: sucC (HC231_16515).
(8) Succinyl-CoA <=> 2-Oxoglutarate. Reaction R01197. No gene is listed for this step.
(9) 2-Oxoglutarate <=> Isocitrate. Isocitrate + NADP+ <=> 2-Oxoglutarate + CO2 + NADPH + H+ (R00267, EC 1.1.1.42). Catalysed by isocitrate dehydrogenase: icd (HC231_10075).
(10) Isocitrate <=> cis-Aconitate. Isocitrate <=> cis-Aconitate + H2O (R01900, EC 4.2.1.3). Catalysed by aconitate hydratase: acnA (HC231_12095); aconitate hydratase 2 / 2-methylisocitrate dehydratase: acnB (HC231_03795).
(11) cis-Aconitate <=> Citrate. Citrate <=> cis-Aconitate + H2O (R01325, EC 4.2.1.3). Catalysed by aconitate hydratase: acnA; aconitate hydratase 2 / 2-methylisocitrate dehydratase: acnB.
(12) Citrate <=> (3S)-Citryl-CoA. Reaction R01322. No gene is listed for this step.
(13) (3S)-Citryl-CoA <=> Oxaloacetate + Acetyl-CoA. Reaction R00354. No gene is listed for this step.

Reductive pentose phosphate cycle (Calvin cycle) (module M00165, partly present)
(1) CO2 + D-Ribulose 1,5-bisphosphate <=> 3-Phospho-D-glycerate. Reaction R00024. No gene is listed for this step.
(2) 3-Phospho-D-glycerate <=> 3-Phospho-D-glyceroyl phosphate. ATP + 3-Phospho-D-glycerate <=> ADP + 3-Phospho-D-glyceroyl phosphate (R01512, EC 2.7.2.3). Catalysed by phosphoglycerate kinase: pgk (HC231_03100).
(3) 3-Phospho-D-glyceroyl phosphate <=> D-Glyceraldehyde 3-phosphate. D-Glyceraldehyde 3-phosphate + Orthophosphate + NAD+ <=> 3-Phospho-D-glyceroyl phosphate + NADH + H+ (R01061, EC 1.2.1.12). Catalysed by glyceraldehyde 3-phosphate dehydrogenase (phosphorylating): gap (HC231_06300), gapA (HC231_10580).
(4) D-Glyceraldehyde 3-phosphate <=> Glycerone phosphate (R01015, EC 5.3.1.1). Catalysed by triosephosphate isomerase (TIM): tpiA (HC231_22630).
(5) D-Glyceraldehyde 3-phosphate + Glycerone phosphate <=> D-Fructose 1,6-bisphosphate. D-Fructose 1,6-bisphosphate <=> Glycerone phosphate + D-Glyceraldehyde 3-phosphate (R01068, EC 4.1.2.13). Catalysed by fructose-bisphosphate aldolase, class II: fbaA (HC231_03105); fructose-bisphosphate aldolase, class I: fbaB (HC231_06530).
(6) D-Fructose 1,6-bisphosphate <=> D-Fructose 6-phosphate. D-Fructose 1,6-bisphosphate + H2O <=> D-Fructose 6-phosphate + Orthophosphate (R00762, EC 3.1.3.11). Catalysed by fructose-1,6-bisphosphatase II: glpX (HC231_22610); fructose-1,6-bisphosphatase I: fbp (HC231_03020).
(7) D-Fructose 6-phosphate + D-Glyceraldehyde 3-phosphate <=> D-Erythrose 4-phosphate + D-Xylulose 5-phosphate. Reaction R01067 (tkt, HC231_14590, HC231_14595), as in step 8 of module M00004.
(8) D-Erythrose 4-phosphate + Glycerone phosphate <=> Sedoheptulose 1,7-bisphosphate. Sedoheptulose 1,7-bisphosphate <=> Glycerone phosphate + D-Erythrose 4-phosphate (R01829, EC 4.1.2.13). Catalysed by fructose-bisphosphate aldolase, class II: fbaA; fructose-bisphosphate aldolase, class I: fbaB.
(9) From the product of step 7: D-Erythrose 4-phosphate + D-Fructose 6-phosphate <=> Sedoheptulose 7-phosphate + D-Glyceraldehyde 3-phosphate. Reaction R08575 (tal), as in step 7 of module M00004.
(10) From the product of step 8: Sedoheptulose 1,7-bisphosphate <=> Sedoheptulose 7-phosphate. Reaction R01845. No gene is listed for this step.
(11) Sedoheptulose 7-phosphate + D-Glyceraldehyde 3-phosphate <=> D-Ribose 5-phosphate + D-Xylulose 5-phosphate. Reaction R01641 (tkt, HC231_14590, HC231_14595), as in step 6 of module M00004.
(12) D-Ribose 5-phosphate <=> D-Ribulose 5-phosphate. Reaction R01056. No gene is listed for this step.
(13) From the product of step 11: D-Xylulose 5-phosphate <=> D-Ribulose 5-phosphate. Reaction R01529 (rpe), as in step 4 of module M00004.
(14) D-Ribulose 5-phosphate <=> D-Ribulose 1,5-bisphosphate. ATP + D-Ribulose 5-phosphate <=> ADP + D-Ribulose 1,5-bisphosphate (R01523, EC 2.7.1.19). Catalysed by phosphoribulokinase: HC231_02095.

Dicarboxylate-hydroxybutyrate cycle (module M00374, partly present)
(1) Acetyl-CoA <=> Pyruvate. Reaction R01196 (porA, HC231_15815, HC231_15825, HC231_15830, nifJ), as in step 1 of module M00173.
(2) Pyruvate <=> Phosphoenolpyruvate. Reaction R00199. No gene is listed for this step.
(3) Phosphoenolpyruvate <=> Oxaloacetate. Reaction R00345 (ppc), as in step 1 of module M00168.
(4) Oxaloacetate <=> (S)-Malate. Reaction R00342 (mdh), as in step 2 of module M00168.
(5) (S)-Malate <=> Fumarate. Reaction R01082 (HC231_18920, HC231_23670, fumC), as in step 5 of module M00173.
(6) Fumarate <=> Succinate. Reaction R02164 (sdhA, HC231_16530, sdhC, sdhD, frdA, HC231_03435, HC231_02555, HC231_03450, frdC, HC231_03445, frdD, HC231_03440), as in step 6 of module M00173.
(7) Succinate <=> Succinyl-CoA. Reaction R00405 (sucD, sucC), as in step 7 of module M00173.
(8) Succinyl-CoA <=> Succinate semialdehyde. Reaction R09280. No gene is listed for this step.
(9) Succinate semialdehyde <=> 4-Hydroxybutanoic acid. Reaction R09281. No gene is listed for this step.
(10) 4-Hydroxybutanoic acid <=> 4-Hydroxybutyryl-CoA. Reaction R09279. No gene is listed for this step.
(11) 4-Hydroxybutyryl-CoA <=> Crotonoyl-CoA. 4-Hydroxybutyryl-CoA <=> Crotonoyl-CoA + H2O (R10782, EC 4.2.1.120). Catalysed by 4-hydroxybutyryl-CoA dehydratase / vinylacetyl-CoA-Delta-isomerase: HC231_14560.
(12) Crotonoyl-CoA <=> (S)-3-Hydroxybutanoyl-CoA. (S)-3-Hydroxybutanoyl-CoA <=> Crotonoyl-CoA + H2O (R03026, EC 4.2.1.17). Catalysed by 3-hydroxyacyl-CoA dehydrogenase / enoyl-CoA hydratase / 3-hydroxybutyryl-CoA epimerase: fadJ (HC231_06970).
(13) (S)-3-Hydroxybutanoyl-CoA <=> Acetoacetyl-CoA. (S)-3-Hydroxybutanoyl-CoA + NAD+ <=> Acetoacetyl-CoA + NADH + H+ (R01975, EC 1.1.1.35). Catalysed by 3-hydroxyacyl-CoA dehydrogenase / enoyl-CoA hydratase / 3-hydroxybutyryl-CoA epimerase: fadJ.
(14) Acetoacetyl-CoA <=> Acetyl-CoA. 2 Acetyl-CoA <=> CoA + Acetoacetyl-CoA (R00238, EC 2.3.1.16, 2.3.1.9). Catalysed by acetyl-CoA C-acetyltransferase: HC231_14515, HC231_14805, HC231_14830; acetyl-CoA acyltransferase: fadA (HC231_01105), fadI (HC231_06965).

Methylcitrate cycle (module M00982, partly present)
(1) Oxaloacetate + Propanoyl-CoA <=> 2-Methylcitrate. Reaction R00931. No gene is listed for this step.
(2) 2-Methylcitrate <=> 2-Methyl-trans-aconitate. Reaction R11263. No gene is listed for this step.
(3) 2-Methyl-trans-aconitate <=> (Z)-But-2-ene-1,2,3-tricarboxylate. Reaction R11264. No gene is listed for this step.
(4) (Z)-But-2-ene-1,2,3-tricarboxylate <=> (2S,3R)-3-Hydroxybutane-1,2,3-tricarboxylate. (2S,3R)-3-Hydroxybutane-1,2,3-tricarboxylate <=> (Z)-But-2-ene-1,2,3-tricarboxylate + H2O (R04425, EC 4.2.1.99). Catalysed by aconitate hydratase 2 / 2-methylisocitrate dehydratase: acnB; aconitate hydratase A / 2-methylisocitrate dehydratase: acnA.
(5) (2S,3R)-3-Hydroxybutane-1,2,3-tricarboxylate <=> Succinate. Reaction R00409. No gene is listed for this step.
(6) Succinate <=> Fumarate. Reaction R02164 (sdhA, HC231_16530, sdhC, sdhD, frdA, HC231_03435, HC231_02555, HC231_03450, frdC, HC231_03445, frdD, HC231_03440), as in step 6 of module M00173.
(7) Fumarate <=> (S)-Malate. Reaction R01082 (HC231_18920, HC231_23670, fumC), as in step 5 of module M00173.
(8) (S)-Malate <=> Oxaloacetate. Reaction R00342 (mdh), as in step 2 of module M00168. Alternatively: (S)-Malate + Quinone <=> Oxaloacetate + Hydroquinone (R00361, EC 1.1.5.4). Catalysed by malate dehydrogenase (quinone): mqo (HC231_06950).

Assimilatory nitrate reduction, nitrate => ammonia (module M00531, partly present)
(1) Nitrate <=> Nitrite. Reaction R00791 or R00794 or R00796 or R00798. No gene is listed for this step.
(2) Nitrite <=> Ammonia. Ammonia + 3 NAD+ + 2 H2O <=> Nitrite + 3 NADH + 3 H+ (R00787, EC 1.7.1.4). Catalysed by nitrite reductase [NAD(P)H]: nirD (HC231_12730). Alternatively: Ammonia + 3 NADP+ + 2 H2O <=> Nitrite + 3 NADPH + 3 H+ (R00789, EC 1.7.1.4). Catalysed by nitrite reductase [NAD(P)H]: nirD.

Further reactions
  Acetyl-CoA <=> Malonyl-CoA. ATP + Acetyl-CoA + HCO3- <=> ADP + Orthophosphate + Malonyl-CoA (R00742, EC 6.4.1.2). Catalysed by acetyl-CoA carboxylase, biotin carboxylase subunit: HC231_17205, accC (HC231_22085); acetyl-CoA carboxylase carboxyl transferase subunit alpha: accA (HC231_17835); acetyl-CoA carboxylase carboxyl transferase subunit beta: accD (HC231_07095); acetyl-CoA carboxylase biotin carboxyl carrier protein: HC231_17200, accB (HC231_22080).
  3-Hydroxypropionyl-CoA <=> Propenoyl-CoA. 3-Hydroxypropionyl-CoA <=> Propenoyl-CoA + H2O (R03045, EC 4.2.1.17). Catalysed by 3-hydroxyacyl-CoA dehydrogenase / enoyl-CoA hydratase / 3-hydroxybutyryl-CoA epimerase: fadJ.
  Propenoyl-CoA <=> Propanoyl-CoA. Propanoyl-CoA + NADP+ <=> Propenoyl-CoA + NADPH + H+ (R00919, EC 1.3.1.-). Catalysed by acrylyl-CoA reductase (NADPH): HC231_15610.
  2-Hydroxymuconate <=> gamma-Oxalocrotonate (R03966, EC 5.3.2.6). Catalysed by 4-oxalocrotonate tautomerase: HC231_22860.
  Acetaldehyde <=> Acetyl-CoA. Acetaldehyde + CoA + NAD+ <=> Acetyl-CoA + NADH + H+ (R00228, EC 1.2.1.10). Catalysed by aldehyde dehydrogenase: HC231_14860; acetaldehyde dehydrogenase / alcohol dehydrogenase: adhE (HC231_03460), adhE (HC231_10685).
  2-Hydroxy-5-methyl-cis,cis-muconate <=> 2-Oxo-5-methyl-cis-muconate (R05389, EC 5.3.2.6). Catalysed by 4-oxalocrotonate tautomerase: HC231_22860.
  Oxaloacetate + Acetyl-CoA <=> Citrate. Citrate + CoA <=> Acetyl-CoA + H2O + Oxaloacetate (R00351, EC 2.3.3.1). Catalysed by citrate synthase: HC231_01845, HC231_16550.
  Isocitrate <=> Oxalosuccinate. Isocitrate + NADP+ <=> Oxalosuccinate + NADPH + H+ (R01899, EC 1.1.1.42). Catalysed by isocitrate dehydrogenase: icd.
  Oxalosuccinate <=> 2-Oxoglutarate. Oxalosuccinate <=> 2-Oxoglutarate + CO2 (R00268, EC 1.1.1.42). Catalysed by isocitrate dehydrogenase: icd.
  2-Oxoglutarate <=> L-Glutamate. L-Glutamate + NADP+ + H2O <=> 2-Oxoglutarate + Ammonia + NADPH + H+ (R00248, EC 1.4.1.13). Catalysed by glutamate synthase (NADPH) large chain: gltB (HC231_21855); glutamate synthase (NADPH) small chain: HC231_21860.
  5-Oxopentanoate <=> Glutarate. 5-Oxopentanoate + NAD+ + H2O <=> Glutarate + NADH + H+ (R02401, EC 1.2.1.20). Catalysed by succinate-semialdehyde dehydrogenase / glutarate-semialdehyde dehydrogenase: HC231_10120, HC231_11550.
  L-Lysine <=> D-Lysine (R00460, EC 5.1.1.10). Catalysed by amino-acid racemase: HC231_16865.
  Delta1-Piperideine-2-carboxylate <=> L-Pipecolate. L-Pipecolate + NADP+ <=> Delta1-Piperideine-2-carboxylate + NADPH + H+ (R02203, EC 1.5.1.1). Catalysed by 1-piperideine-2-carboxylate/1-pyrroline-2-carboxylate reductase [NAD(P)H]: HC231_23665.
  (R)-2-Hydroxyglutarate <=> 2-Oxoglutarate (R13036, EC 1.1.-.-). Catalysed by (R)-2-hydroxyglutarate dehydrogenase: HC231_13235.
  Glycine <=> L-Serine. 5,10-Methylenetetrahydrofolate + Glycine + H2O <=> Tetrahydrofolate + L-Serine (R00945, EC 2.1.2.1). Catalysed by glycine hydroxymethyltransferase: HC231_05920, HC231_06890, HC231_15800.
  Hydroxypyruvate <=> D-Glycerate. D-Glycerate + NAD+ <=> Hydroxypyruvate + NADH + H+ (R01388, EC 1.1.1.81). Catalysed by glyoxylate/hydroxypyruvate/2-ketogluconate reductase: ghrB (HC231_00365).
  D-Glycerate <=> 2-Phospho-D-glycerate. D-Glycerate + ATP <=> 2-Phospho-D-glycerate + ADP (R08572, EC 2.7.1.165). Catalysed by glycerate 2-kinase: HC231_04480, HC231_14665.
  2-Phospho-D-glycerate <=> Phosphoenolpyruvate. 2-Phospho-D-glycerate <=> Phosphoenolpyruvate + H2O (R00658, EC 4.2.1.11). Catalysed by enolase 1/2/3: eno (HC231_04545).
  Phenylacetic acid <=> Phenylacetyl-CoA. ATP + Phenylacetic acid + CoA <=> AMP + Diphosphate + Phenylacetyl-CoA (R02539, EC 6.2.1.30). Catalysed by phenylacetate-CoA ligase: HC231_15835.
  5-Carboxy-2-pentenoyl-CoA <=> (3S)-3-Hydroxyadipyl-CoA. 5-Carboxy-2-pentenoyl-CoA + H2O <=> (3S)-3-Hydroxyadipyl-CoA (R06942, EC 4.2.1.17). Catalysed by 3-hydroxyacyl-CoA dehydrogenase / enoyl-CoA hydratase / 3-hydroxybutyryl-CoA epimerase: fadJ.
  (3S)-3-Hydroxyadipyl-CoA <=> 3-Oxoadipyl-CoA. (3S)-3-Hydroxyadipyl-CoA + NAD+ <=> 3-Oxoadipyl-CoA + NADH + H+ (R06941, EC 1.1.1.157, 1.1.1.35). Catalysed by 3-hydroxybutyryl-CoA dehydrogenase: HC231_14510; 3-hydroxyacyl-CoA dehydrogenase / enoyl-CoA hydratase / 3-hydroxybutyryl-CoA epimerase: fadJ.
  3-Oxoadipyl-CoA <=> Succinyl-CoA. Succinyl-CoA + Acetyl-CoA <=> CoA + 3-Oxoadipyl-CoA (R00829, EC 2.3.1.16). Catalysed by acetyl-CoA acyltransferase: fadA, fadI.
  Acetate <=> Acetyl-CoA. ATP + Acetate + CoA <=> AMP + Diphosphate + Acetyl-CoA (R00235, EC 6.2.1.1). Catalysed by acetyl-CoA synthetase: acs (HC231_19580).
  CO2 <=> Formate. CO2 + Hydrogen <=> Formate (R12754, EC 1.17.98.5). Catalysed by formate dehydrogenase (hydrogenase) / hydrogen-dependent carbon dioxide reductase: fdhF (HC231_15240).
  10-Formyltetrahydrofolate <=> 5,10-Methenyltetrahydrofolate. 5,10-Methenyltetrahydrofolate + H2O <=> 10-Formyltetrahydrofolate + H+ (R01655, EC 3.5.4.9). Catalysed by methylenetetrahydrofolate dehydrogenase (NADP+) / methenyltetrahydrofolate cyclohydrolase: folD (HC231_06760).
  5,10-Methenyltetrahydrofolate <=> 5,10-Methylenetetrahydrofolate. 5,10-Methylenetetrahydrofolate + NADP+ <=> 5,10-Methenyltetrahydrofolate + NADPH (R01220, EC 1.5.1.5). Catalysed by methylenetetrahydrofolate dehydrogenase (NADP+) / methenyltetrahydrofolate cyclohydrolase: folD.
  5,10-Methylenetetrahydrofolate <=> 5-Methyltetrahydrofolate. 5-Methyltetrahydrofolate + NAD+ <=> 5,10-Methylenetetrahydrofolate + NADH + H+ (R07168, EC 1.5.1.54). Catalysed by methylenetetrahydrofolate reductase (NADH): metF (HC231_22525).
  Cadaverine <=> 5-Aminopentanal. Cadaverine + 2-Oxoglutarate <=> 5-Aminopentanal + L-Glutamate (R12214, EC 2.6.1.82). Catalysed by putrescine aminotransferase: ygjG (HC231_15050).
  5-Aminopentanal <=> 5-Aminopentanoate. 5-Aminopentanal + NAD+ + H2O <=> 5-Aminopentanoate + NADH + H+ (R12215, EC 1.2.1.19). Catalysed by aminobutyraldehyde dehydrogenase: patD (HC231_15055).
  Maleamate <=> Maleic acid. Maleic acid + Ammonia <=> Maleamate + H2O (R03540, EC 3.5.1.107). Catalysed by maleamate amidohydrolase: HC231_17115.
  (2R)-3-Sulfolactate <=> 3-Sulfopyruvate. (2R)-3-Sulfolactate + NAD+ <=> 3-Sulfopyruvate + NADH + H+ (R07136, EC 1.1.1.37). Catalysed by malate dehydrogenase: mdh.
  L-Aspartate <=> 4-Phospho-L-aspartate. ATP + L-Aspartate <=> ADP + 4-Phospho-L-aspartate (R00480, EC 2.7.2.4). Catalysed by aspartate kinase: lysC (HC231_02505); bifunctional aspartokinase / homoserine dehydrogenase 1: thrA (HC231_03195); bifunctional aspartokinase / homoserine dehydrogenase 2: HC231_22530.
  4-Phospho-L-aspartate <=> L-Aspartate 4-semialdehyde. L-Aspartate 4-semialdehyde + Orthophosphate + NADP+ <=> 4-Phospho-L-aspartate + NADPH + H+ (R02291, EC 1.2.1.11). Catalysed by aspartate-semialdehyde dehydrogenase: asd (HC231_01555).
  3-Oxopropanoate <=> Acetyl-CoA. 3-Oxopropanoate + CoA + NAD+ <=> Acetyl-CoA + CO2 + NADH + H+ (R00705, EC 1.2.1.18, 1.2.1.27). Catalysed by malonate-semialdehyde dehydrogenase (acetylating) / methylmalonate-semialdehyde dehydrogenase: HC231_07630, HC231_14685.
  3-Oxopropanoate <=> Acetyl-CoA. 3-Oxopropanoate + CoA + NADP+ <=> Acetyl-CoA + CO2 + NADPH + H+ (R00706, EC 1.2.1.18). Catalysed by malonate-semialdehyde dehydrogenase (acetylating) / methylmalonate-semialdehyde dehydrogenase: HC231_07630, HC231_14685.
  D-Fructose 6-phosphate <=> D-Fructose 1,6-bisphosphate. ATP + D-Fructose 6-phosphate <=> ADP + D-Fructose 1,6-bisphosphate (R00756, EC 2.7.1.11). Catalysed by 6-phosphofructokinase 1: pfkA (HC231_22655); 6-phosphofructokinase 2: pfkB (HC231_19755).
  Oxaloacetate <=> Phosphoenolpyruvate. ATP + Oxaloacetate <=> ADP + Phosphoenolpyruvate + CO2 (R00341, EC 4.1.1.49). Catalysed by phosphoenolpyruvate carboxykinase (ATP): pckA (HC231_01915).
  (S)-Malate <=> Pyruvate + CO2. (S)-Malate + NADP+ <=> Pyruvate + CO2 + NADPH + H+ (R00216, EC 1.1.1.40). Catalysed by malate dehydrogenase (oxaloacetate-decarboxylating)(NADP+): maeB (HC231_19095).
  4,5-Dihydroxyphthalate <=> 3,4-Dihydroxybenzoate. 4,5-Dihydroxyphthalate <=> 3,4-Dihydroxybenzoate + CO2 (R01635, EC 4.1.1.55). Catalysed by 4,5-dihydroxyphthalate decarboxylase: HC231_19335.
  Acetaldehyde <=> Acetate. Acetaldehyde + NADP+ + H2O <=> Acetate + NADPH + H+ (R00711, EC 1.2.1.-). Catalysed by aldehyde dehydrogenase: HC231_00470.
  Acetylene <=> Ethylene. Acetylene + Reduced ferredoxin + 2 H+ + ATP + H2O <=> Ethylene + Oxidized ferredoxin + ADP + Orthophosphate (R05496, EC 1.18.6.1). Catalysed by nitrogenase delta subunit: anfG (HC231_04180); nitrogenase molybdenum-iron protein alpha chain: anfD (HC231_04175), HC231_20875; nitrogenase iron protein NifH: HC231_04170, nifH (HC231_11405); nitrogenase molybdenum-iron protein beta chain: anfK (HC231_04185), nifK (HC231_11395), HC231_20880.
  Glycolate <=> Glyoxylate. Glycolate + NADP+ <=> Glyoxylate + NADPH + H+ (R00465, EC 1.1.1.79). Catalysed by glyoxylate/hydroxypyruvate/2-ketogluconate reductase: ghrB.
  Pyruvate <=> Phosphoenolpyruvate. ATP + Pyruvate <=> ADP + Phosphoenolpyruvate (R00200, EC 2.7.1.40). Catalysed by pyruvate kinase: pyk (HC231_09660), HC231_12995, pykF (HC231_13180).
  Pyruvate <=> Acetyl-CoA. Pyruvate + CoA + NAD+ <=> Acetyl-CoA + CO2 + NADH + H+ (R00209, EC 1.2.1.104). Catalysed by pyruvate dehydrogenase E1 component: aceE (HC231_03735); dihydrolipoyl dehydrogenase: lpdA (HC231_03745); pyruvate dehydrogenase E2 component (dihydrolipoyllysine-residue acetyltransferase): aceF (HC231_03740).
  Pyruvate <=> Acetyl-CoA. Acetyl-CoA + Formate <=> CoA + Pyruvate (R00212, EC 2.3.1.54). Catalysed by formate C-acetyltransferase: pflB (HC231_09200).
  Succinate semialdehyde <=> Succinate. Succinate semialdehyde + NAD+ + H2O <=> Succinate + NADH + H+ (R00713, EC 1.2.1.16). Catalysed by succinate-semialdehyde dehydrogenase / glutarate-semialdehyde dehydrogenase: HC231_10120, HC231_11550.
  Succinate semialdehyde <=> Succinate. Succinate semialdehyde + NADP+ + H2O <=> Succinate + NADPH + H+ (R00714, EC 1.2.1.16, 1.2.1.79). Catalysed by succinate-semialdehyde dehydrogenase / glutarate-semialdehyde dehydrogenase: HC231_10120, HC231_11550.
  (S)-3-Hydroxybutanoyl-CoA <=> Acetoacetyl-CoA. (S)-3-Hydroxybutanoyl-CoA + NADP+ <=> Acetoacetyl-CoA + NADPH + H+ (R01976, EC 1.1.1.157). Catalysed by 3-hydroxybutyryl-CoA dehydrogenase: HC231_14510.
  L-Glutamate <=> L-Glutamine. 2 L-Glutamate + NADP+ <=> L-Glutamine + 2-Oxoglutarate + NADPH + H+ (R00114, EC 1.4.1.13). Catalysed by glutamate synthase (NADPH) large chain: gltB; glutamate synthase (NADPH) small chain: HC231_21860.
  2-Oxoglutarate <=> Succinyl-CoA. 2-Oxoglutarate + CoA + NAD+ <=> Succinyl-CoA + CO2 + NADH + H+ (R08549, EC 1.2.1.105). Catalysed by 2-oxoglutarate dehydrogenase E1 component: sucA (HC231_16525); dihydrolipoyl dehydrogenase: lpdA; 2-oxoglutarate dehydrogenase E2 component (dihydrolipoamide succinyltransferase): odhB (HC231_16520).
  4-Aminobutanoate <=> Succinate semialdehyde. 4-Aminobutanoate + 2-Oxoglutarate <=> Succinate semialdehyde + L-Glutamate (R01648, EC 2.6.1.19). Catalysed by 4-aminobutyrate aminotransferase: HC231_11555.
  L-Glutamate <=> L-Glutamyl-tRNA(Glu). tRNA(Glu) + L-Glutamate + ATP <=> L-Glutamyl-tRNA(Glu) + Diphosphate + AMP (R05578, EC 6.1.1.17). Catalysed by glutamyl-tRNA synthetase: gltX (HC231_05660).
  L-Glutamyl-tRNA(Glu) <=> (S)-4-Amino-5-oxopentanoate. L-Glutamyl-tRNA(Glu) + NADPH + H+ <=> (S)-4-Amino-5-oxopentanoate + tRNA(Glu) + NADP+ (R04109, EC 1.2.1.70). Catalysed by glutamyl-tRNA reductase: hemA (HC231_11155).
  (S)-4-Amino-5-oxopentanoate <=> 5-Aminolevulinate. 5-Aminolevulinate <=> (S)-4-Amino-5-oxopentanoate (R02272, EC 5.4.3.8). Catalysed by glutamate-1-semialdehyde 2,1-aminomutase: hemL (HC231_05540).
  5-Aminolevulinate <=> Porphobilinogen. 2 5-Aminolevulinate <=> Porphobilinogen + 2 H2O (R00036, EC 4.2.1.24). Catalysed by porphobilinogen synthase: hemB (HC231_15425).
